Reactions with no subsystem in Veillonella parvula (metagenomic species pangenome msp_0313) (part 1 of 3)
Subsystem of Gut microbiome atlas model msp_0313, a genome-scale metabolic model of Veillonella parvula (metagenomic species pangenome msp_0313). It holds 454 reactions.

reaction | equation | compartment | EC | gene rule | PMID
rxn00106: Triphosphate phosphohydrolase | Phosphate + PPi => H2O + Triphosphate | cytosol | 3.6.1.25, 3.6.1.1 | - | -
rxn00104: ATP:polyphosphate phosphotransferase | ADP + H+ + Triphosphate => ATP + PPi | cytosol | 2.7.4.1 | - | -
rxn10052: adenylate kinase (Inorganic triphosphate) | AMP + H+ + Triphosphate <=> ADP + PPi | cytosol | 2.7.4.3 | - | -
rxn00137: Adenosine 3',5'-bisphosphate 3'(2')-phosphohydrolase | H2O + Adenosine 3-5-bisphosphate => Phosphate + AMP + H+ | cytosol | 3.1.3.7 | - | -
rxn00142: S-Adenosyl-L-homocysteine aminohydrolase | NH3 + S-Inosyl-L-homocysteine => H2O + S-Adenosyl-homocysteine + H+ | cytosol | 3.5.4.28 | - | -
rxn02776: S-Adenosyl-L-methionine:uroporphyrin-III C-methyltransferase | 2 S-Adenosyl-L-methionine + 2 H+ + Uroporphyrin III <=> 2 S-Adenosyl-homocysteine + Sirohydrochlorin | cytosol | 2.1.1.107 | - | -
rxn04046: S-adenosyl-L-methionine:cobalt-factor-II C20-methyltransferase | S-Adenosyl-L-methionine + Cobalt-precorrin 2 <=> S-Adenosyl-homocysteine + H+ + Cobalt-precorrin 3 | cytosol | 2.1.1.151 | - | -
rxn04051: precorrin-6Y C5,15-methyltransferase (decarboxylating) | 2 S-Adenosyl-L-methionine + Cobalt-precorrin 6B <=> CO2 + 2 S-Adenosyl-homocysteine + H+ + Cobalt-precorrin 8 | cytosol | 2.1.1.132 | - | -
rxn09557: uroporphyrinogen methyltransferase | 2 S-Adenosyl-L-methionine + UroporphyrinogenIII <=> 2 S-Adenosyl-homocysteine + 4 H+ + Sirohydrochlorin | cytosol | 2.1.1.107 | - | -
rxn12221: sirohydrochlorin ferrochelatase | Fe2+ + Sirohydrochlorin <=> 2 H+ + Siroheme | cytosol | - | - | -
Biomass_Bacteria | 54.613 H2O + 59.98 ATP + 0.001787 NAD + 4.5e-05 NADH + 0.000335 NADPH + 0.000112 NADP + 0.000168 CoA + 0.01128 NH3 + 0.000223 FAD + 0.000223 Pyridoxal phosphate + 0.000223 S-Adenosyl-L-methionine + 0.000279 Acetyl-CoA + 0.2557 L-Glutamate + 0.000223 Heme + 0.003008 Mn2+ + 0.5953 Glycine + 0.003008 Zn2+ + 0.4991 L-Alanine + 0.2091 GTP + 0.3334 L-Lysine + 0.2342 L-Aspartate + 0.000223 GSH + 0.00376 Sulfate + 0.2874 L-Arginine + 0.1298 CTP + 0.2557 L-Glutamine + 0.2097 L-Serine + 0.000223 TPP + 0.003008 Cu2+ + 0.1493 L-Methionine + 0.1401 UTP + 0.004512 Ca2+ + 0.05523 L-Tryptophan + 0.18 L-Phenylalanine + 0.134 L-Tyrosine + 3.1e-05 Malonyl-CoA + 9.8e-05 Succinyl-CoA + 0.08899 L-Cysteine + 0.000223 Tetrahydrofolate + 0.004512 Cl- + 0.4378 L-Leucine + 0.02481 dATP + 0.03327 Putrescine + 0.0921 L-Histidine + 0.000223 5-10-Methylenetetrahydrofolate + 0.2148 L-Proline + 0.2342 L-Asparagine + 0.003008 Co2+ + 0.4119 L-Valine + 0.2465 L-Threonine + 0.000223 10-Formyltetrahydrofolate + 0.000223 Chorismate + 0.000223 Riboflavin + 0.02561 dGTP + 0.007519 Mg + 0.006744 Spermidine + 0.2823 L-Isoleucine + 0.000223 5-Methyltetrahydrofolate + 0.02561 dCTP + 0.02481 TTP + 0.000223 Siroheme + 5.5e-05 Bactoprenyl diphosphate + 0.006767 Fe2+ + 0.006767 fe3 + 0.001345 two linked disacharide tripeptide murein units (uncrosslinked, middle of chain) + 0.000605 two disacharide linked murein units, tripeptide crosslinked tetrapeptide (A2pm->D-ala) (middle of chain) + 0.005381 two linked disacharide tetrapeptide murein units (uncrosslinked, middle of chain) + 0.005448 two disacharide linked murein units, tetrapeptide corsslinked tetrapeptide (A2pm->D-ala) (middle of chain) + 0.000673 three disacharide linked murein units (tetrapeptide crosslinked tetrapeptide (A2pm->D-ala) & tetrapeptide corsslinked tetrapeptide (A2pm->D-ala)) (middle of chain) => 59.81 ADP + 58.8062 Phosphate + 0.7498 PPi + 59.81 H+ + Biomass | cytosol | - | - | -
rxn00144: 2,3-Diaminopropionate ammonia-lyase | H2O + H+ + 2,3-Diaminopropionate => 2 NH3 + Pyruvate | cytosol | 4.3.1.15 | - | -
rxn00950: Cystathionine L-homocysteine-lyase (deaminating) | H2O + Cystathionine <=> NH3 + Pyruvate + Homocysteine | cytosol | 4.4.1.8 | - | -
rxn02185: 2-Acetolactate pyruvate-lyase (carboxylating) | TPP + ALCTT <=> Pyruvate + 2-Hydroxyethyl-ThPP | cytosol | 2.2.1.6 | - | -
rxn05938 | CoA + Pyruvate + Oxidizedferredoxin => CO2 + Acetyl-CoA + H+ + Reducedferredoxin | cytosol | 1.2.7.1 | - | -
rxn00972: Acetyl-CoA:citrate CoA-transferase | Acetyl-CoA + Citrate <=> Acetate + (3S)-Citryl-CoA | cytosol | 2.8.3.10 | - | -
rxn03382: O-Acetylhomoserine succinate-lyase (adding cysteine) | Selenocysteine + O-Acetylhomoserine <=> Acetate + H+ + Selenocystathionine | cytosol | 2.5.1.48 | - | -
rxn03374: Selenocystathionine Lysteine-lyase (deaminating) | H2O + Selenocystathionine <=> NH3 + 2-Oxobutyrate + Selenocysteine | cytosol | 4.4.1.1 | - | -
rxn03194: (S)-2-Aceto-2-hydroxybutanoate pyruvate-lyase (carboxylating) | 2-Oxobutyrate + 2-Hydroxyethyl-ThPP => TPP + 2-Aceto-2-hydroxybutanoate | cytosol | 2.2.1.6 | - | -
rxn04676: D-xylulose-5-phosphate:thiamin diphosphate | TPP + D-Xylulose5-phosphate <=> Glyceraldehyde3-phosphate + 2-(1,2-Dihydroxyethyl)-TPP | cytosol | 2.2.1.1, 2.2.1.3 | - | -
rxn04678: D-Sedoheptulose-7-phosphate:thiamin diphosphate | TPP + Sedoheptulose7-phosphate <=> ribose-5-phosphate + 2-(1,2-Dihydroxyethyl)-TPP | cytosol | 2.2.1.1 | - | -
rxn05940: 2-oxobutanoate:ferredoxin 2-oxidoreductase (CoA-propionylating) | CoA + 2-Oxobutyrate + Oxidizedferredoxin <=> CO2 + H+ + Propionyl-CoA + Reducedferredoxin | cytosol | 1.2.7.1, 1.2.7.2 | - | -
rxn05760: L-Glutamate:ferredoxin oxidoreductase (transaminating) | 2 L-Glutamate + Oxidizedferredoxin <=> 2-Oxoglutarate + L-Glutamine + 2 H+ + Reducedferredoxin | cytosol | 1.4.7.1 | - | -
rxn02339: 4-Hydroxy-L-glutamate:2-oxoglutarate aminotransferase | 2-Oxoglutarate + 4-Hydroxy-L-glutamate <=> L-Glutamate + 4-Hydroxy-2-oxoglutarate | cytosol | 2.6.1.23, 2.6.1.1 | - | -
rxn01210: 10-Formyltetrahydrofolate:L-glutamate ligase (ADP-forming) | ATP + L-Glutamate + 10-Formyltetrahydrofolate => ADP + Phosphate + H+ + 10-Formyl-THF-L-glutamate | cytosol | 6.3.2.12, 6.3.2.17 | - | -
rxn06882: 10-Formyltetrahydrofolyl L-glutamate:L-glutamate gamma-ligase | ATP + L-Glutamate + 10-Formyl-THF-L-glutamate => ADP + Phosphate + H+ + 10-Formyl-THF-polyglutamate | cytosol | 6.3.2.17 | - | -
rxn02236: Aromatic-amino-acid:2-oxoglutarate aminotransferase | L-Glutamate + Aromatic oxo acid => 2-Oxoglutarate + 3 H+ + Aromatic amino acid | cytosol | 2.6.1.57 | - | -
rxn05939: 2-oxoglutarate synthase (rev) | CO2 + H+ + Succinyl-CoA + Reducedferredoxin <=> CoA + 2-Oxoglutarate + Oxidizedferredoxin | cytosol | 1.2.7.3 | - | -
rxn11943: D-Lysine:2-oxoglutarate aminotransferase | 2-Oxoglutarate + D-Lysine <=> L-Glutamate + 2-Oxo-6-aminocaproate | cytosol | 2.6.1.21 | - | -
rxn07193: 3-(indol-3-yl)pyruvate:ferredoxin oxidoreductase | CO2 + H+ + S-2-(Indol-3-yl)acetyl-CoA + Reducedferredoxin => CoA + Indolepyruvate + Oxidizedferredoxin | cytosol | 1.2.7.8 | - | -
rxn01133: Acetyl-CoA:maltose O-acetyltransferase | Acetyl-CoA + Maltose => CoA + Acetyl-maltose | cytosol | 2.3.1.79 | - | -
rxn01379: Acetyl-CoA:kanamycin-B N6'-acetyltransferase | Acetyl-CoA + Bekanamycin => CoA + H+ + N6'-Acetylkanamycin-B | cytosol | 2.3.1.82 | - | -
rxn06660: Acetyl-CoA:2-deoxystreptamine-antibiotic N3'-acetyltransferase | Acetyl-CoA + 2-Deoxystreptamine antibiotic => CoA + N3'-Acetyl-2-deoxystreptamine antibiotic | cytosol | 2.3.1.81 | - | -
rxn08607: D-glucose O-acetyltransferase | Acetyl-CoA + D-Glucose => CoA + 6-Acetyl-D-glucose | cytosol | 2.3.1.79 | - | -
rxn11984: Acetyl-CoA:histone acetyltransferase | Acetyl-CoA + Histone-L-lysine => CoA + Acetylhistone | cytosol | 2.3.1.48 | - | -
rxn14279: acetyl-CoA:phosphinothricin N-acetyltransferase | Acetyl-CoA + Phosphinothricin <=> CoA + N-Acetylphinothricin | cytosol | 2.3.1.183 | - | -
rxn06200: Phosphoenolpyruvate:protein-L-histidine N-pros-phosphotransferase | Pyruvate + H+ + Protein N-pros-phosphohistidine => Phosphoenolpyruvate + Protein histidine | cytosol | 2.7.3.9 | - | -
rxn00411: CTP:pyruvate O2-phosphotransferase | Phosphoenolpyruvate + CDP => Pyruvate + CTP | cytosol | 2.7.1.40 | - | -
rxn10951: PDH2 | CoA + Pyruvate + FMN + H+ => CO2 + Acetyl-CoA + FMNH2 | cytosol | 1.2.7.1 | - | -
rxn11007: TMDSf | 5-10-Methylenetetrahydrofolate + dUMP + FMNH2 <=> FMN + Tetrahydrofolate + dTMP | cytosol | 2.1.1.45 | - | -
rxn00685: 5,6,7,8-Tetrahydrofolate:NAD+ oxidoreductase | NAD + Tetrahydrofolate => NADH + 3 H+ + Folate | cytosol | 1.5.1.3 | - | -
rxn00687: 5,6,7,8-Tetrahydrofolate:NADP+ oxidoreductase | NADP + Tetrahydrofolate => NADPH + 3 H+ + Folate | cytosol | 1.5.1.3 | - | -
rxn90004 | Pyruvate + dCTP <=> Phosphoenolpyruvate + dCDP | cytosol | 2.7.1.40 | - | -
rxn00460: UTP:pyruvate O2-phosphotransferase | UDP + Phosphoenolpyruvate => Pyruvate + UTP | cytosol | 2.7.1.40 | - | -
rxn90005 | Pyruvate + TTP <=> Phosphoenolpyruvate + dTDP | cytosol | 2.7.1.40 | - | -
rxn00517: ITP:pyruvate O2-phosphotransferase | Phosphoenolpyruvate + IDP => Pyruvate + ITP | cytosol | 2.7.1.40 | - | -
rxn00557: ITP:D-fructose-6-phosphate 1-phosphotransferase | ITP + D-fructose-6-phosphate => IDP + D-fructose-1,6-bisphosphate | cytosol | 2.7.1.11 | - | -
rxn08067: adentylate kinase (ITP) | AMP + ITP <=> ADP + IDP | cytosol | 2.7.4.3 | - | -
rxn01348: ITP:Sedoheptulose 7-phosphate 1-phosphotransferase | ITP + Sedoheptulose7-phosphate => IDP + Sedoheptulose 1,7-bisphosphate | cytosol | 2.7.1.11 | - | -
rxn00556: UTP:D-fructose-6-phosphate 1-phosphotransferase | UTP + D-fructose-6-phosphate => UDP + D-fructose-1,6-bisphosphate | cytosol | 2.7.1.11 | - | -
rxn01347: UTP:Sedoheptulose 7-phosphate 1-phosphotransferase | UTP + Sedoheptulose7-phosphate => UDP + Sedoheptulose 1,7-bisphosphate | cytosol | 2.7.1.11 | - | -
rxn09486: UDP-N-acetylglucosamine diphosphorylase | UTP + N-Acetyl-D-glucosamine1-phosphate <=> PPi + UDP-N-acetyl-D-galactosamine | cytosol | 2.7.7.23 | - | -
rxn09614: mevalonate kinase (utp) | UTP + Mevalonic acid => UDP + 5-phosphomevalonate | cytosol | 2.7.1.36 | - | -
rxn00554: CTP:D-fructose-6-phosphate 1-phosphotransferase | CTP + D-fructose-6-phosphate => CDP + D-fructose-1,6-bisphosphate | cytosol | 2.7.1.11 | - | -
rxn01346: CTP:Sedoheptulose 7-phosphate 1-phosphotransferase | CTP + Sedoheptulose7-phosphate => CDP + Sedoheptulose 1,7-bisphosphate | cytosol | 2.7.1.11 | - | -
rxn08306: CDP-diacylglycerol synthetase (n-C12:0) | CTP + 1,2-didodecanoyl-sn-glycerol 3-phosphate <=> PPi + CDP-1,2-didodecanoylglycerol | cytosol | 2.7.7.41 | - | -
rxn09205: Phosphatidylserine syntase (n-C12:0) | L-Serine + CDP-1,2-didodecanoylglycerol => CMP + H+ + phosphatidylserine didodecanoyl | cytosol | 2.7.8.8 | - | -
rxn09197: Phosphatidylserine decarboxylase (n-C12:0) | 2 H+ + phosphatidylserine didodecanoyl <=> CO2 + phosphatidylethanolamine didodecanoyl | cytosol | 4.1.1.65 | - | -
rxn08307: CDP-diacylglycerol synthetase (n-C14:0) | CTP + 1,2-ditetradecanoyl-sn-glycerol 3-phosphate <=> PPi + CDP-1,2-ditetradecanoylglycerol | cytosol | 2.7.7.41 | - | -
rxn09206: Phosphatidylserine syntase (n-C14:0) | L-Serine + CDP-1,2-ditetradecanoylglycerol => CMP + H+ + phosphatidylserine ditetradecanoyl | cytosol | 2.7.8.8 | - | -
rxn09198: Phosphatidylserine decarboxylase (n-C14:0) | 2 H+ + phosphatidylserine ditetradecanoyl <=> CO2 + phosphatidylethanolamine ditetradecanoyl | cytosol | 4.1.1.65 | - | -
rxn08308: CDP-diacylglycerol synthetase (n-C14:1) | CTP + 1,2-ditetradec-7-enoyl-sn-glycerol 3-phosphate <=> PPi + CDP-1,2-ditetradec-7-enoylglycerol | cytosol | 2.7.7.41 | - | -
rxn09207: Phosphatidylserine syntase (n-C14:1) | L-Serine + CDP-1,2-ditetradec-7-enoylglycerol => CMP + H+ + phosphatidylserine ditetradec-7-enoyl | cytosol | 2.7.8.8 | - | -
rxn09199: Phosphatidylserine decarboxylase (n-C14:1) | 2 H+ + phosphatidylserine ditetradec-7-enoyl <=> CO2 + phosphatidylethanolamine ditetradec-7-enoyl | cytosol | 4.1.1.65 | - | -
rxn08309: CDP-diacylglycerol synthetase (n-C16:0) | CTP + 1,2-dihexadecanoyl-sn-glycerol 3-phosphate <=> PPi + CDP-1,2-dihexadecanoylglycerol | cytosol | 2.7.7.41 | - | -
rxn09208: Phosphatidylserine syntase (n-C16:0) | L-Serine + CDP-1,2-dihexadecanoylglycerol => CMP + H+ + phosphatidylserine dihexadecanoyl | cytosol | 2.7.8.8 | - | -
rxn09200: Phosphatidylserine decarboxylase (n-C16:0) | 2 H+ + phosphatidylserine dihexadecanoyl <=> CO2 + phosphatidylethanolamine dihexadecanoyl | cytosol | 4.1.1.65 | - | -
rxn08310: CDP-diacylglycerol synthetase (n-C16:1) | CTP + 1,2-dihexadec-9-enoyl-sn-glycerol 3-phosphate <=> PPi + CDP-1,2-dihexadec-9-enoylglycerol | cytosol | 2.7.7.41 | - | -
rxn09209: Phosphatidylserine syntase (n-C16:1) | L-Serine + CDP-1,2-dihexadec-9-enoylglycerol => CMP + H+ + phosphatidylserine dihexadec-9-enoyl | cytosol | 2.7.8.8 | - | -
rxn09201: Phosphatidylserine decarboxylase (n-C16:1) | 2 H+ + phosphatidylserine dihexadec-9-enoyl <=> CO2 + phosphatidylethanolamine dihexadec-9enoyl | cytosol | 4.1.1.65 | - | -
rxn08206: cyclopropane fatty acid synthase (Phosphatidylethanolamine, n-C16:0) | 2 S-Adenosyl-L-methionine + phosphatidylethanolamine dihexadec-9enoyl => 2 S-Adenosyl-homocysteine + 3 H+ + cyclopropane phosphatidylethanolamine dihexadec-9,10-cyclo-anoyl | cytosol | 2.1.1.79 | - | -
rxn08311: CDP-diacylglycerol synthetase (n-C18:0) | CTP + 1,2-dioctadecanoyl-sn-glycerol 3-phosphate <=> PPi + CDP-1,2-dioctadecanoylglycerol | cytosol | 2.7.7.41 | - | -
rxn09210: Phosphatidylserine syntase (n-C18:0) | L-Serine + CDP-1,2-dioctadecanoylglycerol => CMP + H+ + phosphatidylserine dioctadecanoyl | cytosol | 2.7.8.8 | - | -
rxn09202: Phosphatidylserine decarboxylase (n-C18:0) | 2 H+ + phosphatidylserine dioctadecanoyl <=> CO2 + phosphatidylethanolamine dioctadecanoyl | cytosol | 4.1.1.65 | - | -
rxn08312: CDP-diacylglycerol synthetase (n-C18:1) | CTP + 1,2-dioctadec-11-enoyl-sn-glycerol 3-phosphate <=> PPi + CDP-1,2-dioctadec-11-enoylglycerol | cytosol | 2.7.7.41 | - | -
rxn09211: Phosphatidylserine syntase (n-C18:1) | L-Serine + CDP-1,2-dioctadec-11-enoylglycerol => CMP + H+ + phosphatidylserine dioctadec-11-enoyl | cytosol | 2.7.8.8 | - | -
rxn09203: Phosphatidylserine decarboxylase (n-C18:1) | 2 H+ + phosphatidylserine dioctadec-11-enoyl <=> CO2 + phosphatidylethanolamine dioctadec-11-enoyl | cytosol | 4.1.1.65 | - | -
rxn08208: cyclopropane fatty acid synthase (Phosphatidylethanolamine, n-C18:0) | 2 S-Adenosyl-L-methionine + phosphatidylethanolamine dioctadec-11-enoyl => 2 S-Adenosyl-homocysteine + 3 H+ + cyclopropane phosphatidylethanolamine dioctadec-11,12-cyclo-anoyl | cytosol | 2.1.1.79 | - | -
rxn09237: ribonucleoside-triphosphate reductase (CTP) (flavodoxin) | CTP + flavodoxin (reduced) <=> H2O + dCTP + flavodoxin (oxidized) | cytosol | - | - | -
rxn08519: flavodoxin reductase (NADPH) | NADPH + H+ + flavodoxin (oxidized) <=> NADP + flavodoxin (reduced) | cytosol | 1.18.1.2 | - | -
rxn09235: ribonucleoside-triphosphate reductase (ATP) (flavodoxin) | ATP + flavodoxin (reduced) <=> H2O + dATP + flavodoxin (oxidized) | cytosol | - | - | -
rxn90003 | H+ + dATP + 3-Phosphoglycerate <=> dADP + 1,3-Bisphospho-D-glycerate | cytosol | 2.7.2.3 | - | -
rxn90002 | H+ + 3-Phosphoglycerate + dGTP <=> 1,3-Bisphospho-D-glycerate + dGDP | cytosol | 2.7.2.3 | - | -
rxn09616: mevalonate kinase (ctp) | CTP + Mevalonic acid => CDP + 5-phosphomevalonate | cytosol | 2.7.1.36 | - | -
rxn10003: phosphopantothenate-cysteine ligase | CTP + L-Cysteine + 4-phosphopantothenate => Phosphate + H+ + CDP + (R)-4'-Phosphopantothenoyl-L-cysteine | cytosol | 6.3.2.5 | - | -
rxn10220: isoheptadecanoyl-phosphatidate cytidylyltransferase | CTP + 1,2-diisoheptadecanoyl-sn-glycerol 3-phosphate <=> PPi + CDP-1,2-diisoheptadecanoylglycerol | cytosol | 2.7.7.41 | - | -
rxn10226: isoheptadecanoyl-CDPdiacylglycerol-serine O-phosphatidyltransferase | L-Serine + CDP-1,2-diisoheptadecanoylglycerol => CMP + H+ + Diisoheptadecanoylphosphatidylserine | cytosol | 2.7.8.8 | - | -
rxn10221: anteisoheptadecanoyl-phosphatidate cytidylyltransferase | CTP + 1,2-dianteisoheptadecanoyl-sn-glycerol 3-phosphate <=> PPi + CDP-1,2-dianteisoheptadecanoylglycerol | cytosol | 2.7.7.41 | - | -
rxn10227: anteisoheptadecanoyl-CDPdiacylglycerol-serine O-phosphatidyltransferase | L-Serine + CDP-1,2-dianteisoheptadecanoylglycerol => CMP + H+ + Dianteisoheptadecanoylphosphatidylserine | cytosol | 2.7.8.8 | - | -
rxn10222: isotetradecanoyl-phosphatidate cytidylyltransferase | CTP + 1,2-diisotetradecanoyl-sn-glycerol 3-phosphate <=> PPi + CDP-1,2-diisotetradecanoylglycerol | cytosol | 2.7.7.41 | - | -
rxn10228: isotetradecanoyl-CDPdiacylglycerol-serine O-phosphatidyltransferase | L-Serine + CDP-1,2-diisotetradecanoylglycerol => CMP + H+ + Diisotetradecanoylphosphatidylserine | cytosol | 2.7.8.8 | - | -
rxn10223: isopentadecanoyl-phosphatidate cytidylyltransferase | CTP + 1,2-diisopentadecanoyl-sn-glycerol 3-phosphate <=> PPi + CDP-1,2-diisopentadecanoylglycerol | cytosol | 2.7.7.41 | - | -
rxn10229: isopentadecanoyl-CDPdiacylglycerol-serine O-phosphatidyltransferase | L-Serine + CDP-1,2-diisopentadecanoylglycerol => CMP + H+ + Diisopentadecanoylphosphatidylserine | cytosol | 2.7.8.8 | - | -
rxn10224: anteisopentadecanoyl-phosphatidate cytidylyltransferase | CTP + 1,2-dianteisopentadecanoyl-sn-glycerol 3-phosphate <=> PPi + CDP-1,2-dianteisopentadecanoylglycerol | cytosol | 2.7.7.41 | - | -
rxn10230: anteisopentadecanoyl-CDPdiacylglycerol-serine O-phosphatidyltransferase | L-Serine + CDP-1,2-dianteisopentadecanoylglycerol => CMP + H+ + Dianteisopentadecanoylphosphatidylserine | cytosol | 2.7.8.8 | - | -
rxn10225: isohexadecanoyl-phosphatidate cytidylyltransferase | CTP + 1,2-diisohexadecanoyl-sn-glycerol 3-phosphate <=> PPi + CDP-1,2-diisohexadecanoylglycerol | cytosol | 2.7.7.41 | - | -
rxn10231: isohexadecanoyl-CDPdiacylglycerol-serine O-phosphatidyltransferase | L-Serine + CDP-1,2-diisohexadecanoylglycerol => CMP + H+ + Diisohexadecanoylphosphatidylserine | cytosol | 2.7.8.8 | - | -
rxn00231: Acetamide amidohydrolase | H2O + Acetamide => NH3 + Acetate | cytosol | 3.5.1.4 | - | -
rxn00273: Acetyl-CoA:glycine C-acetyltransferase | CoA + 2-Amino-acetoacetate => Acetyl-CoA + Glycine | cytosol | 2.3.1.29 | - | -
rxn03094: Glycodeoxycholate amidohydrolase | H2O + Glycodeoxycholate <=> Glycine + Deoxycholate | cytosol | 3.5.1.24 | - | -
rxn09631: thiazole phosphate synthesis (xylulose 5-phosphate), yeast-specific | Glycine + H+ + L-Cysteine + D-Xylulose5-phosphate + O-Acetyl-L-homoserine => 3 H2O + CO2 + NH3 + Pyruvate + Acetate + GABA + 4-Methyl-5--2-phosphoethyl-thiazole | cytosol | - | - | -
rxn03095: Taurodeoxycholate amidohydrolase | H2O + Taurodeoxycholate <=> Taurine + Deoxycholate | cytosol | 3.5.1.24 | - | -
rxn00547: ATP:D-fructose 6-phosphotransferase | ATP + D-Fructose => ADP + D-fructose-6-phosphate | cytosol | 2.7.1.1, 2.7.1.4 | - | -
rxn00551: Pyrophosphate:D-fructose-6-phosphate 1-phosphotransferase | PPi + D-fructose-6-phosphate => Phosphate + H+ + D-fructose-1,6-bisphosphate | cytosol | 2.7.1.90 | - | -
rxn00558: D-Glucose-6-phosphate ketol-isomerase | D-glucose-6-phosphate <=> D-fructose-6-phosphate | cytosol | 5.3.1.9 | - | -
rxn00559: D-Mannose-6-phosphate ketol-isomerase | D-mannose-6-phosphate <=> D-fructose-6-phosphate | cytosol | 5.3.1.8 | - | -
rxn00622: Glycerophosphodiester glycerophosphohydrolase | H2O + Glycerophosphodiester => Alcohol + Glycerol-3-phosphate | cytosol | 3.1.4.46 | - | -
rxn12013: thiol-containing-reductant:hydroperoxide oxidoreductase | H2O + Alcohol + R-S-S-R => 2 RSH + ROOH | cytosol | 1.11.1.15 | - | -
rxn07199: thiol-containing-reductant:hydroperoxide oxidoreductase | 2 RSH + ROOH <=> H2O + ROH + R-S-S-R | cytosol | 1.11.1.15 | - | -
rxn05269: G3POA_BS | Glycerol-3-phosphate + 0.1 Palmitoyl-CoA + 0.03 strcoa + 0.03 Myristoyl-CoA + 0.07 fa11coa + 0.17 fa12coa + 0.01 fa1coa + 0.2 fa3coa + 0.34 fa4coa + 0.05 fa6coa <=> CoA + 0.01 1ag3p_BS | cytosol | 2.3.1.15 | - | -
rxn10410: glycerol-3-phosphate O-acyltransferase | Glycerol-3-phosphate + 0.1 Palmitoyl-CoA + 0.03 strcoa + 0.03 Myristoyl-CoA + 0.07 Iso-C17:0 CoA + 0.17 Anteiso-C17:0 CoA + 0.01 Iso-C14:0 CoA + 0.2 Iso-C15:0 CoA + 0.34 Anteiso-C15:0 CoA + 0.05 Iso-C16:0 CoA <=> CoA + 0.01 1ag3p_BS | cytosol | 2.3.1.15 | - | -
rxn08546: glycerol-3-phosphate acyltransferase (C12:0) | Glycerol-3-phosphate + Dodecanoyl-ACP => ACP + 1-dodecanoyl-sn-glycerol 3-phosphate | cytosol | 2.3.1.15 | - | -
rxn08085: 1-tetradec-7-enoyl-sn-glycerol 3-phosphate O-acyltransferase (n-C14:1) | Tetradecenoyl-ACP + 1-tetradec-7-enoyl-sn-glycerol 3-phosphate <=> ACP + 1,2-ditetradec-7-enoyl-sn-glycerol 3-phosphate | cytosol | 2.3.1.51 | - | -
rxn08089: 1-octadec-7-enoyl-sn-glycerol 3-phosphate O-acyltransferase (n-C18:1) | Octadecenoyl-ACP + 1-octadec-11-enoyl-sn-glycerol 3-phosphate <=> ACP + 1,2-dioctadec-11-enoyl-sn-glycerol 3-phosphate | cytosol | 2.3.1.51 | - | -
rxn08548: glycerol-3-phosphate acyltransferase (C14:1) | Glycerol-3-phosphate + Tetradecenoyl-ACP <=> ACP + 1-tetradec-7-enoyl-sn-glycerol 3-phosphate | cytosol | 2.3.1.15 | - | -
rxn08552: glycerol-3-phosphate acyltransferase (C18:1) | Glycerol-3-phosphate + Octadecenoyl-ACP <=> ACP + 1-octadec-11-enoyl-sn-glycerol 3-phosphate | cytosol | 2.3.1.15 | - | -
rxn08802: Lysophospholipase L1 (2-acylglycerophosphotidate, n-C18:1) (periplasm) | H2O + 1-octadec-11-enoyl-sn-glycerol 3-phosphate => H+ + Glycerol-3-phosphate + octadecenoate | cytosol | 3.1.1.5 | - | -
rxn08547: glycerol-3-phosphate acyltransferase (C14:0) | Glycerol-3-phosphate + Myristoyl-ACP => ACP + 1-tetradecanoyl-sn-glycerol 3-phosphate | cytosol | 2.3.1.15 | - | -
rxn08084: 1-tetradecanoyl-sn-glycerol 3-phosphate O-acyltransferase (n-C14:0) | Myristoyl-ACP + 1-tetradecanoyl-sn-glycerol 3-phosphate => ACP + 1,2-ditetradecanoyl-sn-glycerol 3-phosphate | cytosol | 2.3.1.51 | - | -
rxn08797: Lysophospholipase L1 (2-acylglycerophosphotidate, n-C14:0) (periplasm) | H2O + 1-tetradecanoyl-sn-glycerol 3-phosphate => H+ + Glycerol-3-phosphate + Myristic acid | cytosol | 3.1.1.5 | - | -
rxn08549: glycerol-3-phosphate acyltransferase (C16:0) | Glycerol-3-phosphate + Palmitoyl-ACP => ACP + 1-hexadecanoyl-sn-glycerol 3-phosphate | cytosol | 2.3.1.15 | - | -
rxn08086: 1-hexadecanoyl-sn-glycerol 3-phosphate O-acyltransferase (n-C16:0) | Palmitoyl-ACP + 1-hexadecanoyl-sn-glycerol 3-phosphate => ACP + 1,2-dihexadecanoyl-sn-glycerol 3-phosphate | cytosol | 2.3.1.51 | - | -
rxn08799: Lysophospholipase L1 (2-acylglycerophosphotidate, n-C16:0) (periplasm) | H2O + 1-hexadecanoyl-sn-glycerol 3-phosphate => H+ + Glycerol-3-phosphate + Palmitate | cytosol | 3.1.1.5 | - | -
rxn08550: glycerol-3-phosphate acyltransferase (C16:1) | Glycerol-3-phosphate + Hexadecenoyl-ACP => ACP + 1-hexadec-9-enoyl-sn-glycerol 3-phosphate | cytosol | 2.3.1.15 | - | -
rxn08087: 1-hexadec-7-enoyl-sn-glycerol 3-phosphate O-acyltransferase (n-C16:1) | Hexadecenoyl-ACP + 1-hexadec-9-enoyl-sn-glycerol 3-phosphate => ACP + 1,2-dihexadec-9-enoyl-sn-glycerol 3-phosphate | cytosol | 2.3.1.51 | - | -
rxn08800: Lysophospholipase L1 (2-acylglycerophosphotidate, n-C16:1) (periplasm) | H2O + 1-hexadec-9-enoyl-sn-glycerol 3-phosphate => H+ + Glycerol-3-phosphate + hexadecenoate | cytosol | 3.1.1.5 | - | -
rxn08551: glycerol-3-phosphate acyltransferase (C18:0) | Glycerol-3-phosphate + Octadecanoyl-ACP => ACP + 1-octadecanoyl-sn-glycerol 3-phosphate | cytosol | 2.3.1.15 | - | -
rxn08088: 1-octadecanoyl-sn-glycerol 3-phosphate O-acyltransferase (n-C18:0) | Octadecanoyl-ACP + 1-octadecanoyl-sn-glycerol 3-phosphate => ACP + 1,2-dioctadecanoyl-sn-glycerol 3-phosphate | cytosol | 2.3.1.51 | - | -
rxn08801: Lysophospholipase L1 (2-acylglycerophosphotidate, n-C18:0) (periplasm) | H2O + 1-octadecanoyl-sn-glycerol 3-phosphate => H+ + Glycerol-3-phosphate + ocdca | cytosol | 3.1.1.5 | - | -
rxn10202: palmitoyl-glycerol-3-phosphate O-acyltransferase | Glycerol-3-phosphate + Palmitoyl-CoA => CoA + 1-hexadecanoyl-sn-glycerol 3-phosphate | cytosol | 2.3.1.15 | - | -
rxn10211: palmitoyl-1-acylglycerol-3-phosphate O-acyltransferase | Palmitoyl-CoA + 1-hexadecanoyl-sn-glycerol 3-phosphate => CoA + 1,2-dihexadecanoyl-sn-glycerol 3-phosphate | cytosol | 2.3.1.51 | - | -
rxn10203: myristoyl-glycerol-3-phosphate O-acyltransferase | Glycerol-3-phosphate + Myristoyl-CoA => CoA + 1-tetradecanoyl-sn-glycerol 3-phosphate | cytosol | 2.3.1.15 | - | -
rxn10212: myristoyl-1-acylglycerol-3-phosphate O-acyltransferase | Myristoyl-CoA + 1-tetradecanoyl-sn-glycerol 3-phosphate => CoA + 1,2-ditetradecanoyl-sn-glycerol 3-phosphate | cytosol | 2.3.1.51 | - | -
rxn10205: isoheptadecanoyl-glycerol-3-phosphate O-acyltransferase | Glycerol-3-phosphate + fa11coa => CoA + 1-isoheptadecanoyl-sn-glycerol 3-phosphate | cytosol | 2.3.1.15 | - | -
rxn10214: isoheptadecanoyl-1-acylglycerol-3-phosphate O-acyltransferase | fa11coa + 1-isoheptadecanoyl-sn-glycerol 3-phosphate => CoA + 1,2-diisoheptadecanoyl-sn-glycerol 3-phosphate | cytosol | 2.3.1.51 | - | -
rxn10206: anteisoheptadecanoyl-glycerol-3-phosphate O-acyltransferase | Glycerol-3-phosphate + fa12coa => CoA + 1-anteisoheptadecanoyl-sn-glycerol 3-phosphate | cytosol | 2.3.1.15 | - | -
rxn10215: anteisoheptadecanoyl-1-acylglycerol-3-phosphate O-acyltransferase | fa12coa + 1-anteisoheptadecanoyl-sn-glycerol 3-phosphate => CoA + 1,2-dianteisoheptadecanoyl-sn-glycerol 3-phosphate | cytosol | 2.3.1.51 | - | -
rxn10207: isotetradecanoyl-glycerol-3-phosphate O-acyltransferase | Glycerol-3-phosphate + fa1coa => CoA + 1-isotetradecanoyl-sn-glycerol 3-phosphate | cytosol | 2.3.1.15 | - | -
rxn10216: isotetradecanoyl-1-acylglycerol-3-phosphate O-acyltransferase | fa1coa + 1-isotetradecanoyl-sn-glycerol 3-phosphate => CoA + 1,2-diisotetradecanoyl-sn-glycerol 3-phosphate | cytosol | 2.3.1.51 | - | -
rxn10208: isopentadecanoyl-glycerol-3-phosphate O-acyltransferase | Glycerol-3-phosphate + fa3coa => CoA + 1-isopentadecanoyl-sn-glycerol 3-phosphate | cytosol | 2.3.1.15 | - | -
rxn10217: isopentadecanoyl-1-acylglycerol-3-phosphate O-acyltransferase | fa3coa + 1-isopentadecanoyl-sn-glycerol 3-phosphate => CoA + 1,2-diisopentadecanoyl-sn-glycerol 3-phosphate | cytosol | 2.3.1.51 | - | -
rxn10209: anteisopentadecanoyl-glycerol-3-phosphate O-acyltransferase | Glycerol-3-phosphate + fa4coa => CoA + 1-anteisopentadecanoyl-sn-glycerol 3-phosphate | cytosol | 2.3.1.15 | - | -
rxn10218: anteisopentadecanoyl-1-acylglycerol-3-phosphate O-acyltransferase | fa4coa + 1-anteisopentadecanoyl-sn-glycerol 3-phosphate => CoA + 1,2-dianteisopentadecanoyl-sn-glycerol 3-phosphate | cytosol | 2.3.1.51 | - | -
rxn10210: isohexadecanoyl-glycerol-3-phosphate O-acyltransferase | Glycerol-3-phosphate + fa6coa => CoA + 1-isohexadecanoyl-sn-glycerol 3-phosphate | cytosol | 2.3.1.15 | - | -
rxn10219: isohexadecanoyl-1-acylglycerol-3-phosphate O-acyltransferase | fa6coa + 1-isohexadecanoyl-sn-glycerol 3-phosphate => CoA + 1,2-diisohexadecanoyl-sn-glycerol 3-phosphate | cytosol | 2.3.1.51 | - | -
rxn08454: fatty-acid-CoA ligase (octadecanoate transport via vectoral Co-A coupling) | ATP + CoA + H+ + ocdca => PPi + AMP + strcoa | cytosol | 6.2.1.3 | - | -
rxn10213: stearoyl-1-acylglycerol-3-phosphate O-acyltransferase | strcoa + 1-octadecanoyl-sn-glycerol 3-phosphate => CoA + 1,2-dioctadecanoyl-sn-glycerol 3-phosphate | cytosol | 2.3.1.51 | - | -